Phosphatidylethanolamine Biosynthesis PE(18:4(6Z,9Z,12Z,15Z)/20:5(5Z,8Z,11Z,14Z,17Z)) (SMP0087752, PW088771)

Organism: Rattus norvegicus
Category: Metabolite Pathway / Metabolic
Propagated by homology from PW016265

Description:
Phosphatidylethanolamines (PE) are a class of phospholipids that incorporate a phosphoric acid headgroup into a diacylglycerol backbone. They are the second most abundant phospholipid in eukaryotic cell membranes, and contrary to phosphatidylcholine, it is concentrated with phosphatidylserine in the cell membrane's inner leaflet. In the visualization, all enzymes that are dark green in colour are membrane-localized. The first pathway synthesizes phosphatidylethanolamine from ethanolamine via the Kennedy pathway. First, the cytosol-localized enzyme choline/ethanolamine kinase catalyzes the conversion of choline into phosphocholine. Second, choline-phosphate cytidylyltransferase, localized to the endoplasmic reticulum membrane, catalyzes the conversion of phosphocholine to CDP-choline. Last, choline/ethanolaminephosphotransferase catalyzes phosphatidylcholine biosynthesis from CDP-choline. It requires either magnesium or manganese ions as cofactors. Phosphatidylethanolamine is also synthesized from phosphatidylserine at the mitochondrial inner membrane by phosphatidylserine decarboxylase. Phosphatidylserine, itself, is synthesized using a base-exchange reaction with phosphatidylcholine. This reaction is catalyzed by phosphatidylserine synthase which is located in the endoplasmic reticulum membrane.

Proteins:
Phosphatidylserine decarboxylase proenzyme, mitochondrial (Pisd, D3ZAW2); Phosphatidylserine synthase 1 (Ptdss1, Q5PQL5); Ethanolamine-phosphate cytidylyltransferase (Pcyt2, O88637); Choline kinase alpha (Chka, Q01134); Cholinephosphotransferase 1 (Chpt1, Q66H21)

Metabolites:
Adenosine diphosphate; Adenosine triphosphate; CDP-Ethanolamine; Carbon dioxide; Choline; Cytidine monophosphate; Cytidine triphosphate; DG(18:4(6Z,9Z,12Z,15Z)/20:5(5Z,8Z,11Z,14Z,17Z)/0:0); Ethanolamine; Hydrogen Ion; L-Serine; O-Phosphoethanolamine; PC(18:4(6Z,9Z,12Z,15Z)/20:5(5Z,8Z,11Z,14Z,17Z)); PE(18:4(6Z,9Z,12Z,15Z)/20:5(5Z,8Z,11Z,14Z,17Z)); PS(18:4(6Z,9Z,12Z,15Z)/20:5(5Z,8Z,11Z,14Z,17Z)); Pyrophosphate

Steps:
1. PC(18:4(6Z,9Z,12Z,15Z)/20:5(5Z,8Z,11Z,14Z,17Z)) + L-Serine => Choline + PS(18:4(6Z,9Z,12Z,15Z)/20:5(5Z,8Z,11Z,14Z,17Z)); enzyme: Phosphatidylserine synthase 1 (Ptdss1); EC 2.7.8.-
2. Transport: PS(18:4(6Z,9Z,12Z,15Z)/20:5(5Z,8Z,11Z,14Z,17Z)) [Endoplasmic Reticulum Membrane] => PS(18:4(6Z,9Z,12Z,15Z)/20:5(5Z,8Z,11Z,14Z,17Z)) [Mitochondrial Inner Membrane]
3. PS(18:4(6Z,9Z,12Z,15Z)/20:5(5Z,8Z,11Z,14Z,17Z)) => Carbon dioxide + PE(18:4(6Z,9Z,12Z,15Z)/20:5(5Z,8Z,11Z,14Z,17Z)); enzyme: Phosphatidylserine decarboxylase proenzyme, mitochondrial (Pisd)
4. Transport: PE(18:4(6Z,9Z,12Z,15Z)/20:5(5Z,8Z,11Z,14Z,17Z)) [Endoplasmic Reticulum Membrane] => PE(18:4(6Z,9Z,12Z,15Z)/20:5(5Z,8Z,11Z,14Z,17Z)) [Mitochondrial Inner Membrane]
5. Ethanolamine + Adenosine triphosphate => Adenosine diphosphate + Hydrogen Ion + O-Phosphoethanolamine; enzyme: Choline/ethanolamine kinase (Chka); EC 2.7.1.82
6. Cytidine triphosphate + O-Phosphoethanolamine => CDP-Ethanolamine + Pyrophosphate; enzyme: Ethanolamine-phosphate cytidylyltransferase (Pcyt2); EC 2.7.7.14
7. CDP-Ethanolamine + DG(18:4(6Z,9Z,12Z,15Z)/20:5(5Z,8Z,11Z,14Z,17Z)/0:0) => Cytidine monophosphate + PE(18:4(6Z,9Z,12Z,15Z)/20:5(5Z,8Z,11Z,14Z,17Z)); enzyme: Cholinephosphotransferase 1 (Chpt1)

Linked pathways:
Phosphatidylcholine Biosynthesis via PC(18:4(6Z,9Z,12Z,15Z)/20:5(5Z,8Z,11Z,14Z,17Z))

References:
PMID 15057822, PMID 15632090, PMID 22673903, PMID 15489334, PMID 6862014, PMID 2618245